A KEGG organism pathway
Organism: Pseudomonas palleroniana (Prokaryotes > Bacteria > other Gammaproteobacteria > Pseudomonas) (part 3 of 3)
Genes are placed on KEGG's reference pathway by orthology. The organism may not use every step.

Further reactions
- L-Ornithine <=> L-Proline. L-Ornithine <=> L-Proline + Ammonia (R00671, EC 4.3.1.12). Catalysed by ornithine cyclodeaminase: LDL65_00580.
- sn-Glycerol 3-phosphate <=> Glycerone phosphate. sn-Glycerol 3-phosphate + NAD+ <=> Glycerone phosphate + NADH + H+ (R00842, EC 1.1.1.94). Catalysed by glycerol-3-phosphate dehydrogenase (NAD(P)+): LDL65_20255.
- sn-Glycerol 3-phosphate <=> Glycerone phosphate. sn-Glycerol 3-phosphate + NADP+ <=> Glycerone phosphate + NADPH + H+ (R00844, EC 1.1.1.94). Catalysed by glycerol-3-phosphate dehydrogenase (NAD(P)+): LDL65_20255.
- sn-Glycerol 3-phosphate <=> Glycerone phosphate. sn-Glycerol 3-phosphate + FAD <=> Glycerone phosphate + FADH2 (R00848, EC 1.1.5.3). Catalysed by glycerol-3-phosphate dehydrogenase: glpD (LDL65_16905).
- sn-Glycerol 3-phosphate <=> 1-Acyl-sn-glycerol 3-phosphate. sn-Glycerol 3-phosphate + Acyl-CoA <=> 1-Acyl-sn-glycerol 3-phosphate + CoA (R00851, EC 2.3.1.15). Catalysed by glycerol-3-phosphate O-acyltransferase: plsB (LDL65_17395).
- sn-Glycerol 3-phosphate <=> 1-Acyl-sn-glycerol 3-phosphate. Acyl phosphate + sn-Glycerol 3-phosphate <=> 1-Acyl-sn-glycerol 3-phosphate + Orthophosphate (R12241, EC 2.3.1.275). Catalysed by acyl phosphate:glycerol-3-phosphate acyltransferase: plsY (LDL65_08440).
- D-Ribulose 5-phosphate <=> D-Xylulose 5-phosphate (R01529, EC 5.1.3.1). Catalysed by ribulose-phosphate 3-epimerase: rpe (LDL65_08315).
- 2-Polyprenyl-6-methoxyphenol <=> 2-Polyprenyl-6-methoxy-1,4-benzoquinone. 2-Polyprenyl-6-methoxyphenol + Oxygen <=> 2-Polyprenyl-6-methoxy-1,4-benzoquinone + H2O (R08773, EC 1.14.13.-). Catalysed by 2-octaprenyl-6-methoxyphenol hydroxylase: ubiH.
- 2-Polyprenyl-6-methoxy-1,4-benzoquinone <=> 2-Polyprenyl-3-methyl-6-methoxy-1,4-benzoquinone. 2-Polyprenyl-6-methoxy-1,4-benzoquinone + S-Adenosyl-L-methionine <=> 2-Polyprenyl-3-methyl-6-methoxy-1,4-benzoquinone + S-Adenosyl-L-homocysteine (R08774). Catalysed by demethylmenaquinone methyltransferase / 2-methoxy-6-polyprenyl-1,4-benzoquinol methylase: ubiE.
- 2-Polyprenyl-3-methyl-6-methoxy-1,4-benzoquinone <=> 2-Polyprenyl-3-methyl-5-hydroxy-6-methoxy-1,4-benzoquinone. 2-Polyprenyl-3-methyl-6-methoxy-1,4-benzoquinone + Reduced acceptor + Oxygen <=> 2-Polyprenyl-3-methyl-5-hydroxy-6-methoxy-1,4-benzoquinone + Acceptor + H2O (R08775, EC 1.14.13.-). Catalysed by 3-demethoxyubiquinol 3-hydroxylase: coq7.
- D-Fructose 1,6-bisphosphate <=> Glycerone phosphate + D-Glyceraldehyde 3-phosphate (R01068, EC 4.1.2.13). Catalysed by fructose-bisphosphate aldolase, class II: fba (LDL65_09010).
- D-Glyceraldehyde 3-phosphate <=> Glycerone phosphate (R01015, EC 5.3.1.1). Catalysed by triosephosphate isomerase (TIM): tpiA (LDL65_06825).
- D-Glyceraldehyde 3-phosphate <=> 3-Phospho-D-glyceroyl phosphate. D-Glyceraldehyde 3-phosphate + Orthophosphate + NAD+ <=> 3-Phospho-D-glyceroyl phosphate + NADH + H+ (R01061, EC 1.2.1.12). Catalysed by glyceraldehyde 3-phosphate dehydrogenase (phosphorylating): gap (LDL65_05385), LDL65_19145.
- D-Glyceraldehyde 3-phosphate + D-Fructose 6-phosphate <=> D-Erythrose 4-phosphate + D-Xylulose 5-phosphate. D-Fructose 6-phosphate + D-Glyceraldehyde 3-phosphate <=> D-Erythrose 4-phosphate + D-Xylulose 5-phosphate (R01067, EC 2.2.1.1). Catalysed by transketolase: tkt (LDL65_09035), tkt (LDL65_27250).
- D-Glyceraldehyde 3-phosphate + Sedoheptulose 7-phosphate <=> D-Xylulose 5-phosphate + D-Ribose 5-phosphate. Sedoheptulose 7-phosphate + D-Glyceraldehyde 3-phosphate <=> D-Ribose 5-phosphate + D-Xylulose 5-phosphate (R01641, EC 2.2.1.1). Catalysed by transketolase: tkt.
- D-Ribose 5-phosphate <=> 5-Phospho-alpha-D-ribose 1-diphosphate. ATP + D-Ribose 5-phosphate <=> AMP + 5-Phospho-alpha-D-ribose 1-diphosphate (R01049, EC 2.7.6.1). Catalysed by ribose-phosphate pyrophosphokinase: LDL65_14965.
- D-Ribose 5-phosphate <=> D-Ribulose 5-phosphate (R01056, EC 5.3.1.6). Catalysed by ribose 5-phosphate isomerase A: rpiA (LDL65_09595); ribose 5-phosphate isomerase B: rpiB (LDL65_27165).
- D-Glyceraldehyde 3-phosphate + Sedoheptulose 7-phosphate <=> D-Erythrose 4-phosphate + D-Fructose 6-phosphate. Sedoheptulose 7-phosphate + D-Glyceraldehyde 3-phosphate <=> D-Erythrose 4-phosphate + D-Fructose 6-phosphate (R08575, EC 2.2.1.2). Catalysed by transaldolase: tal (LDL65_19235).
- D-Fructose 6-phosphate <=> D-Fructose 1,6-bisphosphate. D-Fructose 1,6-bisphosphate + H2O <=> D-Fructose 6-phosphate + Orthophosphate (R00762, EC 3.1.3.11). Catalysed by fructose-1,6-bisphosphatase I: LDL65_12995.
- L-2-Aminoadipate <=> 2-Oxoadipate. L-2-Aminoadipate + 2-Oxoglutarate <=> 2-Oxoadipate + L-Glutamate (R01939, EC 2.6.1.39). Catalysed by 2-aminoadipate transaminase: LDL65_01950.
- 2-Oxoadipate <=> Glutaryl-CoA. 2-Oxoadipate + CoA + NAD+ <=> Glutaryl-CoA + CO2 + NADH + H+ (R01933, EC 1.2.1.-). Catalysed by dihydrolipoyl dehydrogenase: lpdA; 2-oxoglutarate dehydrogenase E2 component (dihydrolipoamide succinyltransferase): odhB.
- Glutaryl-CoA <=> Crotonoyl-CoA. Glutaryl-CoA + Electron-transferring flavoprotein <=> Crotonoyl-CoA + Reduced electron-transferring flavoprotein + CO2 (R02488, EC 1.3.8.6). Catalysed by glutaryl-CoA dehydrogenase: LDL65_11705.
- Indole <=> L-Tryptophan. L-Serine + Indole <=> L-Tryptophan + H2O (R00674, EC 4.2.1.20). Catalysed by tryptophan synthase alpha chain: trpA; tryptophan synthase beta chain: trpB.
- Shikimate <=> 3-Dehydroshikimate. Shikimate + PQQ <=> 3-Dehydroshikimate + PQQH2 (R02415, EC 1.1.5.8). Catalysed by quinate dehydrogenase (quinone): LDL65_21890.
- Urea <=> Urea-1-carboxylate. ATP + Urea + HCO3- <=> ADP + Orthophosphate + Urea-1-carboxylate (R00774, EC 6.3.4.6). Catalysed by urea/guanidine carboxylase: LDL65_04465.
- L-Arginine <=> L-Citrulline. L-Arginine + H2O <=> L-Citrulline + Ammonia (R00552, EC 3.5.3.6). Catalysed by arginine deiminase: arcA (LDL65_04995).
- L-Arginine <=> Agmatine. L-Arginine <=> Agmatine + CO2 (R00566, EC 4.1.1.19). Catalysed by arginine decarboxylase: LDL65_22930; arginine decarboxylase: speA (LDL65_14360).
- Agmatine <=> N-Carbamoylputrescine. Agmatine + H2O <=> N-Carbamoylputrescine + Ammonia (R01416, EC 3.5.3.12). Catalysed by agmatine deiminase: aguA (LDL65_12685), LDL65_21925, LDL65_21940.
- Prephenate <=> 3-(4-Hydroxyphenyl)pyruvate. Prephenate + NAD+ <=> 3-(4-Hydroxyphenyl)pyruvate + CO2 + NADH + H+ (R01728, EC 1.3.1.12). Catalysed by cyclohexadieny/prephenate dehydrogenase / 3-phosphoshikimate 1-carboxyvinyltransferase: LDL65_19460.
- Isocitrate <=> Oxalosuccinate. Isocitrate + NADP+ <=> Oxalosuccinate + NADPH + H+ (R01899, EC 1.1.1.42). Catalysed by isocitrate dehydrogenase: icd (LDL65_28265), LDL65_28270.
- Oxalosuccinate <=> 2-Oxoglutarate. Oxalosuccinate <=> 2-Oxoglutarate + CO2 (R00268, EC 1.1.1.42). Catalysed by isocitrate dehydrogenase: icd, LDL65_28270.
- (S)-Malate <=> Oxaloacetate. (S)-Malate + Quinone <=> Oxaloacetate + Hydroquinone (R00361, EC 1.1.5.4). Catalysed by malate dehydrogenase (quinone): mqo (LDL65_15830), mqo (LDL65_19290).
- (S)-Malate <=> Fumarate. (S)-Malate <=> Fumarate + H2O (R01082, EC 4.2.1.2). Catalysed by fumarate hydratase, class I: LDL65_05320; fumarate hydratase, class II: LDL65_01765, LDL65_15685.
- D-Glucose 1-phosphate <=> alpha-D-Glucose 6-phosphate (R00959, EC 5.4.2.2). Catalysed by phosphoglucomutase: pgm (LDL65_25200).
- alpha-D-Glucose 6-phosphate <=> beta-D-Glucose 6-phosphate (R02739, EC 5.1.3.15, 5.3.1.9). Catalysed by glucose-6-phosphate 1-epimerase: LDL65_10695; glucose-6-phosphate isomerase: pgi (LDL65_06745).
- beta-D-Glucose 6-phosphate <=> D-Glucono-1,5-lactone 6-phosphate. beta-D-Glucose 6-phosphate + NADP+ <=> D-Glucono-1,5-lactone 6-phosphate + NADPH + H+ (R02736, EC 1.1.1.363, 1.1.1.49). Catalysed by glucose-6-phosphate 1-dehydrogenase: zwf (LDL65_04765), zwf (LDL65_23145).
- D-Glucono-1,5-lactone 6-phosphate <=> 6-Phospho-D-gluconate. D-Glucono-1,5-lactone 6-phosphate + H2O <=> 6-Phospho-D-gluconate (R02035, EC 3.1.1.31). Catalysed by 6-phosphogluconolactonase: pgl (LDL65_04760); 6-phosphogluconolactonase: LDL65_26850.
- 6-Phospho-D-gluconate <=> D-Ribulose 5-phosphate. 6-Phospho-D-gluconate + NADP+ <=> D-Ribulose 5-phosphate + CO2 + NADPH + H+ (R01528, EC 1.1.1.44). Catalysed by 6-phosphogluconate dehydrogenase: gnd (LDL65_23140).
- 6-Phospho-D-gluconate <=> D-Ribulose 5-phosphate. 6-Phospho-D-gluconate + NAD+ <=> D-Ribulose 5-phosphate + CO2 + NADH + H+ (R10221, EC 1.1.1.343). Catalysed by 6-phosphogluconate dehydrogenase: gnd.
- beta-D-Glucose 6-phosphate <=> D-Glucono-1,5-lactone 6-phosphate. beta-D-Glucose 6-phosphate + NAD+ <=> D-Glucono-1,5-lactone 6-phosphate + NADH + H+ (R10907, EC 1.1.1.363). Catalysed by glucose-6-phosphate 1-dehydrogenase: zwf.
- alpha-D-Glucose 6-phosphate <=> beta-D-Fructose 6-phosphate (R02740, EC 5.3.1.9). Catalysed by glucose-6-phosphate isomerase: pgi.
- alpha-D-Glucose 6-phosphate <=> D-Fructose 6-phosphate (R13199, EC 5.3.1.9). Catalysed by glucose-6-phosphate isomerase: pgi.
- D-Glucose 1-phosphate <=> D-Glucose 6-phosphate (R08639, EC 5.4.2.2). Catalysed by phosphoglucomutase: pgm.
- D-Glucose 6-phosphate <=> D-Glucose. ATP + D-Glucose <=> ADP + D-Glucose 6-phosphate (R00299, EC 2.7.1.2). Catalysed by glucokinase: LDL65_05375.
- D-Glucono-1,5-lactone <=> D-Gluconic acid. D-Glucono-1,5-lactone + H2O <=> D-Gluconic acid (R01519, EC 3.1.1.17). Catalysed by gluconolactonase: LDL65_25490.
- D-Gluconic acid <=> 6-Phospho-D-gluconate. ATP + D-Gluconic acid <=> ADP + 6-Phospho-D-gluconate (R01737, EC 2.7.1.12). Catalysed by gluconokinase: LDL65_04550.
- D-Glucose <=> D-Glucono-1,5-lactone. D-Glucose + Ubiquinone <=> D-Glucono-1,5-lactone + Ubiquinol (R06620, EC 1.1.5.2). Catalysed by quinoprotein glucose dehydrogenase: LDL65_16700.
- D-Glucose 6-phosphate <=> D-Fructose 6-phosphate (R00771, EC 5.3.1.9). Catalysed by glucose-6-phosphate isomerase: pgi.
- 1D-myo-Inositol 3-phosphate <=> myo-Inositol. 1D-myo-Inositol 3-phosphate + H2O <=> myo-Inositol + Orthophosphate (R01187, EC 3.1.3.25). Catalysed by myo-inositol-1(or 4)-monophosphatase: suhB (LDL65_05920).
- myo-Inositol <=> 2,4,6/3,5-Pentahydroxycyclohexanone. myo-Inositol + NAD+ <=> 2,4,6/3,5-Pentahydroxycyclohexanone + NADH + H+ (R01183, EC 1.1.1.18). Catalysed by myo-inositol 2-dehydrogenase / D-chiro-inositol 1-dehydrogenase: LDL65_22715.
- Starch <=> D-Glucose 1-phosphate. Starch + Orthophosphate <=> Amylose + D-Glucose 1-phosphate (R02111, EC 2.4.1.1). Catalysed by glycogen phosphorylase: LDL65_12980; 4-alpha-glucanotransferase: malQ (LDL65_26360).
- Starch <=> Maltose + Dextrin. Starch <=> Dextrin + Maltose (R02112, EC 3.2.1.1). Catalysed by maltose alpha-D-glucosyltransferase / alpha-amylase: treS (LDL65_23485).
- Maltodextrin <=> Maltose. Maltodextrin + H2O <=> Maltose (R11262, EC 3.2.1.1). Catalysed by maltose alpha-D-glucosyltransferase / alpha-amylase: treS.
- L-Homoserine <=> O-Succinyl-L-homoserine. Succinyl-CoA + L-Homoserine <=> CoA + O-Succinyl-L-homoserine (R01777, EC 2.3.1.46). Catalysed by homoserine O-acetyltransferase/O-succinyltransferase: LDL65_09335.
- O-Succinyl-L-homoserine <=> Succinate + L-Cystathionine. O-Succinyl-L-homoserine + L-Cysteine <=> L-Cystathionine + Succinate (R03260, EC 2.5.1.48). Catalysed by cystathionine gamma-synthase: LDL65_24225.
- Succinate <=> Succinyl-CoA. ATP + Succinate + CoA <=> ADP + Orthophosphate + Succinyl-CoA (R00405, EC 6.2.1.5). Catalysed by succinyl-CoA synthetase alpha subunit: sucD (LDL65_20180); succinyl-CoA synthetase beta subunit: sucC (LDL65_20175).
- Succinate <=> Fumarate. Quinone + Succinate <=> Hydroquinone + Fumarate (R02164, EC 1.3.5.1). Catalysed by succinate dehydrogenase flavoprotein subunit: sdhA (LDL65_20150); succinate dehydrogenase iron-sulfur subunit: LDL65_20155; succinate dehydrogenase cytochrome b subunit: sdhC (LDL65_20140); succinate dehydrogenase membrane anchor subunit: sdhD (LDL65_20145).
- Succinate <=> Succinyl-CoA. Succinyl-CoA + Acetate <=> Acetyl-CoA + Succinate (R10343, EC 2.8.3.18). Catalysed by succinyl-CoA:acetate CoA-transferase: LDL65_11680.
- L-Threonine <=> Glycine. L-Threonine <=> Glycine + Acetaldehyde (R00751, EC 4.1.2.48). Catalysed by threonine aldolase: ltaE (LDL65_04205), LDL65_08755.
- L-Threonine <=> 2-Oxobutanoate. L-Threonine <=> 2-Oxobutanoate + Ammonia (R00996, EC 4.3.1.19). Catalysed by threonine dehydratase: ilvA.
- beta-Citronellol <=> (R)-(+)-Citronellal. beta-Citronellol + NAD+ <=> (R)-(+)-Citronellal + NADH + H+ (R10125, EC 1.1.1.-). Catalysed by citronellol/citronellal dehydrogenase: LDL65_02140.
- Penicillin <=> 6-Aminopenicillanate. Penicillin + H2O <=> Carboxylate + 6-Aminopenicillanate (R02170, EC 3.5.1.11). Catalysed by penicillin G amidase: LDL65_09685.
- Fe-coproporphyrin III <=> Coproporphyrin III. Fe-coproporphyrin III + 2 H+ <=> Coproporphyrin III + Fe2+ (R11329, EC 4.99.1.9). Catalysed by protoporphyrin/coproporphyrin ferrochelatase: hemH.
- Aminofructose 6-phosphate <=> Iminoerythrose 4-phosphate. Aminofructose 6-phosphate + D-Ribose 5-phosphate <=> Iminoerythrose 4-phosphate + Sedoheptulose 7-phosphate (R06590, EC 2.2.1.1). Catalysed by transketolase: tkt.
- AMP <=> ADP. ATP + AMP <=> 2 ADP (R00127, EC 2.7.4.3). Catalysed by adenylate kinase: adk (LDL65_17335).
- IMP <=> 1-(5'-Phosphoribosyl)-5-formamido-4-imidazolecarboxamide. IMP + H2O <=> 1-(5'-Phosphoribosyl)-5-formamido-4-imidazolecarboxamide (R01127, EC 3.5.4.10). Catalysed by phosphoribosylaminoimidazolecarboxamide formyltransferase / IMP cyclohydrolase: purH (LDL65_14295).
- IMP <=> Xanthosine 5'-phosphate. IMP + NAD+ + H2O <=> Xanthosine 5'-phosphate + NADH + H+ (R01130, EC 1.1.1.205). Catalysed by IMP dehydrogenase: guaB (LDL65_05780).
- Xanthosine 5'-phosphate <=> Xanthine. Xanthosine 5'-phosphate + Diphosphate <=> Xanthine + 5-Phospho-alpha-D-ribose 1-diphosphate (R02142, EC 2.4.2.22, 2.4.2.8). Catalysed by hypoxanthine phosphoribosyltransferase: LDL65_15815; xanthine phosphoribosyltransferase: LDL65_10275.
- Xanthosine 5'-phosphate <=> Xanthosine. Xanthosine 5'-phosphate + H2O <=> Xanthosine + Orthophosphate (R02719, EC 3.1.3.5). Catalysed by 5'-nucleotidase: LDL65_19740; 5'/3'-nucleotidase: surE (LDL65_17610).
- Xanthosine <=> Xanthine. Xanthosine + Orthophosphate <=> Xanthine + alpha-D-Ribose 1-phosphate (R02297, EC 2.4.2.1). Catalysed by purine/pyrimidine-nucleoside phosphorylase: LDL65_02170.
- L-Asparagine <=> L-Aspartate. L-Asparagine + H2O <=> L-Aspartate + Ammonia (R00485, EC 3.5.1.1, 3.5.1.38). Catalysed by L-asparaginase: LDL65_10735; glutamin-(asparagin-)ase: LDL65_01140.
- Sulfate <=> Adenylyl sulfate. ATP + Sulfate <=> Diphosphate + Adenylyl sulfate (R00529, EC 2.7.7.4). Catalysed by bifunctional enzyme CysN/CysC: cysN (LDL65_15110); sulfate adenylyltransferase subunit 2: cysD (LDL65_15105).
- L-Asparagine <=> L-Aspartate. ATP + L-Aspartate + L-Glutamine + H2O <=> AMP + Diphosphate + L-Asparagine + L-Glutamate (R00578, EC 6.3.5.4). Catalysed by asparagine synthase (glutamine-hydrolysing): LDL65_01795.
- N-Acetylornithine <=> L-Ornithine. N-Acetylornithine + H2O <=> Acetate + L-Ornithine (R00669, EC 3.5.1.16). Catalysed by acetylornithine deacetylase: argE (LDL65_03170), argE (LDL65_09800), argE (LDL65_27375).
- Ethanol <=> Acetaldehyde. Ethanol + NADP+ <=> Acetaldehyde + NADPH + H+ (R00746, EC 1.1.1.2). Catalysed by alcohol dehydrogenase (NADP+): LDL65_03670.
- Ethanol <=> Acetaldehyde. Ethanol + NAD+ <=> Acetaldehyde + NADH + H+ (R00754, EC 1.1.1.1). Catalysed by S-(hydroxymethyl)glutathione dehydrogenase / alcohol dehydrogenase: LDL65_17590; alcohol dehydrogenase: yiaY (LDL65_18145).
- 5-Phosphoribosylamine <=> 5-Phospho-alpha-D-ribose 1-diphosphate. 5-Phosphoribosylamine + Diphosphate + L-Glutamate <=> L-Glutamine + 5-Phospho-alpha-D-ribose 1-diphosphate + H2O (R01072, EC 2.4.2.14). Catalysed by amidophosphoribosyltransferase: purF (LDL65_01250).
- L-Leucine <=> 4-Methyl-2-oxopentanoate. L-Leucine + H2O + NAD+ <=> 4-Methyl-2-oxopentanoate + Ammonia + NADH + H+ (R01088, EC 1.4.1.9). Catalysed by leucine dehydrogenase: LDL65_16445.
- L-Leucine <=> 4-Methyl-2-oxopentanoate. L-Leucine + 2-Oxoglutarate <=> 4-Methyl-2-oxopentanoate + L-Glutamate (R01090, EC 2.6.1.42). Catalysed by branched-chain amino acid aminotransferase: LDL65_00560.
- Butanoyl-CoA <=> Crotonoyl-CoA. Butanoyl-CoA + NAD+ <=> Crotonoyl-CoA + NADH + H+ (R01171, EC 1.3.1.44). Catalysed by enoyl-[acyl-carrier protein] reductase / trans-2-enoyl-CoA reductase (NAD+): LDL65_19335.
- Butanoyl-CoA <=> Crotonoyl-CoA. Butanoyl-CoA + FAD <=> FADH2 + Crotonoyl-CoA (R01175, EC 1.3.8.1, 1.3.8.7). Catalysed by butyryl-CoA dehydrogenase: LDL65_25755; acyl-CoA dehydrogenase: LDL65_00050, LDL65_03020, LDL65_26650.
- alpha-D-Glucose <=> beta-D-Glucose (R01602, EC 5.1.3.3). Catalysed by aldose 1-epimerase: LDL65_21625, LDL65_24880.
- beta-D-Glucose <=> beta-D-Glucose 6-phosphate. ATP + beta-D-Glucose <=> ADP + beta-D-Glucose 6-phosphate (R01600, EC 2.7.1.2). Catalysed by glucokinase: LDL65_05375.
- Apo-[acyl-carrier protein] <=> Acyl-carrier protein. CoA + Apo-[acyl-carrier protein] <=> Adenosine 3',5'-bisphosphate + Acyl-carrier protein (R01625, EC 2.7.8.7). Catalysed by enterobactin synthetase component D / holo-[acyl-carrier protein] synthase: LDL65_03880.
- alpha-D-Glucose <=> alpha-D-Glucose 6-phosphate. ATP + alpha-D-Glucose <=> ADP + alpha-D-Glucose 6-phosphate (R01786, EC 2.7.1.2). Catalysed by glucokinase: LDL65_05375.
- (S)-3-Hydroxybutanoyl-CoA <=> Acetoacetyl-CoA. (S)-3-Hydroxybutanoyl-CoA + NAD+ <=> Acetoacetyl-CoA + NADH + H+ (R01975, EC 1.1.1.35). Catalysed by 3-hydroxyacyl-CoA dehydrogenase / enoyl-CoA hydratase / 3-hydroxybutyryl-CoA epimerase: LDL65_03545; 3-hydroxyacyl-CoA dehydrogenase / enoyl-CoA hydratase / 3-hydroxybutyryl-CoA epimerase / enoyl-CoA isomerase: fadB (LDL65_19080).
- N-Acetylornithine <=> N-Acetyl-L-glutamate 5-semialdehyde. N-Acetylornithine + 2-Oxoglutarate <=> N-Acetyl-L-glutamate 5-semialdehyde + L-Glutamate (R02283, EC 2.6.1.11). Catalysed by acetylornithine/N-succinyldiaminopimelate aminotransferase: LDL65_08525, LDL65_19350.
- Prunasin <=> Mandelonitrile. Prunasin + H2O <=> Mandelonitrile + D-Glucose (R02558, EC 3.2.1.21). Catalysed by beta-glucosidase: bglX.
- Prunasin <=> Amygdalin. Prunasin + D-Glucose <=> Amygdalin + H2O (R02985, EC 3.2.1.21). Catalysed by beta-glucosidase: bglX.
- (S)-3-Hydroxybutanoyl-CoA <=> Crotonoyl-CoA. (S)-3-Hydroxybutanoyl-CoA <=> Crotonoyl-CoA + H2O (R03026, EC 4.2.1.17). Catalysed by enoyl-CoA hydratase: LDL65_25750; 3-hydroxyacyl-CoA dehydrogenase / enoyl-CoA hydratase / 3-hydroxybutyryl-CoA epimerase: LDL65_03545; 3-hydroxyacyl-CoA dehydrogenase / enoyl-CoA hydratase / 3-hydroxybutyryl-CoA epimerase / enoyl-CoA isomerase: fadB.
- (S)-2-Methylbutanoyl-CoA <=> 2-Methylbut-2-enoyl-CoA. (S)-2-Methylbutanoyl-CoA + Acceptor <=> 2-Methylbut-2-enoyl-CoA + Reduced acceptor (R03172, EC 1.3.8.1, 1.3.8.7). Catalysed by butyryl-CoA dehydrogenase: LDL65_25755; acyl-CoA dehydrogenase: LDL65_00050, LDL65_03020, LDL65_26650.
- Links (S)-2-Methylbutanoyl-CoA and CoA. (S)-2-Methylbutanoyl-CoA + Enzyme N6-(dihydrolipoyl)lysine <=> CoA + [Dihydrolipoyllysine-residue (2-methylpropanoyl)transferase] S-(2-methylbutanoyl)dihydrolipoyllysine (R03174, EC 2.3.1.168). Catalysed by 2-oxoisovalerate dehydrogenase E2 component (dihydrolipoyl transacylase): LDL65_00550.
- 5-Phosphoribosylamine <=> 5'-Phosphoribosylglycinamide. ATP + 5-Phosphoribosylamine + Glycine <=> ADP + Orthophosphate + 5'-Phosphoribosylglycinamide (R04144, EC 6.3.4.13). Catalysed by phosphoribosylamine---glycine ligase: purD (LDL65_14290).
- 5'-Phosphoribosylglycinamide <=> 5'-Phosphoribosyl-N-formylglycinamide. 10-Formyltetrahydrofolate + 5'-Phosphoribosylglycinamide <=> Tetrahydrofolate + 5'-Phosphoribosyl-N-formylglycinamide (R04325, EC 2.1.2.2). Catalysed by phosphoribosylglycinamide formyltransferase 1: purN (LDL65_02655).
- 5'-Phosphoribosyl-N-formylglycinamide <=> 2-(Formamido)-N1-(5'-phosphoribosyl)acetamidine. ATP + 5'-Phosphoribosyl-N-formylglycinamide + L-Glutamine + H2O <=> ADP + Orthophosphate + 2-(Formamido)-N1-(5'-phosphoribosyl)acetamidine + L-Glutamate (R04463, EC 6.3.5.3). Catalysed by phosphoribosylformylglycinamidine synthase: purL (LDL65_05730).
- 2-(Formamido)-N1-(5'-phosphoribosyl)acetamidine <=> Aminoimidazole ribotide. ATP + 2-(Formamido)-N1-(5'-phosphoribosyl)acetamidine <=> ADP + Orthophosphate + Aminoimidazole ribotide (R04208, EC 6.3.3.1). Catalysed by phosphoribosylformylglycinamidine cyclo-ligase: purM (LDL65_02650).
- Aminoimidazole ribotide <=> 5-Carboxyamino-1-(5-phospho-D-ribosyl)imidazole. ATP + Aminoimidazole ribotide + HCO3- <=> ADP + Orthophosphate + 5-Carboxyamino-1-(5-phospho-D-ribosyl)imidazole (R07404, EC 6.3.4.18). Catalysed by 5-(carboxyamino)imidazole ribonucleotide synthase: LDL65_10710.
- 5-Carboxyamino-1-(5-phospho-D-ribosyl)imidazole <=> 1-(5-Phospho-D-ribosyl)-5-amino-4-imidazolecarboxylate (R07405, EC 5.4.99.18). Catalysed by 5-(carboxyamino)imidazole ribonucleotide mutase: purE (LDL65_10715).
- 1-(5-Phospho-D-ribosyl)-5-amino-4-imidazolecarboxylate <=> 1-(5'-Phosphoribosyl)-5-amino-4-(N-succinocarboxamide)-imidazole. ATP + 1-(5-Phospho-D-ribosyl)-5-amino-4-imidazolecarboxylate + L-Aspartate <=> ADP + Orthophosphate + 1-(5'-Phosphoribosyl)-5-amino-4-(N-succinocarboxamide)-imidazole (R04591, EC 6.3.2.6). Catalysed by phosphoribosylaminoimidazole-succinocarboxamide synthase: LDL65_18395.
- 1-(5'-Phosphoribosyl)-5-amino-4-(N-succinocarboxamide)-imidazole <=> 1-(5'-Phosphoribosyl)-5-amino-4-imidazolecarboxamide. 1-(5'-Phosphoribosyl)-5-amino-4-(N-succinocarboxamide)-imidazole <=> Fumarate + 1-(5'-Phosphoribosyl)-5-amino-4-imidazolecarboxamide (R04559, EC 4.3.2.2). Catalysed by adenylosuccinate lyase: purB (LDL65_28290).
- 1-(5'-Phosphoribosyl)-5-amino-4-imidazolecarboxamide <=> 1-(5'-Phosphoribosyl)-5-formamido-4-imidazolecarboxamide. 10-Formyltetrahydrofolate + 1-(5'-Phosphoribosyl)-5-amino-4-imidazolecarboxamide <=> Tetrahydrofolate + 1-(5'-Phosphoribosyl)-5-formamido-4-imidazolecarboxamide (R04560, EC 2.1.2.3). Catalysed by phosphoribosylaminoimidazolecarboxamide formyltransferase / IMP cyclohydrolase: purH.
- 5'-Phosphoribosylglycinamide <=> 5'-Phosphoribosyl-N-formylglycinamide. Formate + ATP + 5'-Phosphoribosylglycinamide <=> ADP + Orthophosphate + 5'-Phosphoribosyl-N-formylglycinamide (R06974, EC 6.3.1.21). Catalysed by phosphoribosylglycinamide formyltransferase 2: purT (LDL65_05660).
- (2S,3S)-3-Hydroxy-2-methylbutanoyl-CoA <=> 2-Methylacetoacetyl-CoA. (2S,3S)-3-Hydroxy-2-methylbutanoyl-CoA + NAD+ <=> 2-Methylacetoacetyl-CoA + NADH + H+ (R04203, EC 1.1.1.35). Catalysed by 3-hydroxyacyl-CoA dehydrogenase / enoyl-CoA hydratase / 3-hydroxybutyryl-CoA epimerase: LDL65_03545; 3-hydroxyacyl-CoA dehydrogenase / enoyl-CoA hydratase / 3-hydroxybutyryl-CoA epimerase / enoyl-CoA isomerase: fadB.
- (2S,3S)-3-Hydroxy-2-methylbutanoyl-CoA <=> 2-Methylbut-2-enoyl-CoA. (2S,3S)-3-Hydroxy-2-methylbutanoyl-CoA <=> 2-Methylbut-2-enoyl-CoA + H2O (R04204, EC 4.2.1.17). Catalysed by enoyl-CoA hydratase: LDL65_25750; 3-hydroxyacyl-CoA dehydrogenase / enoyl-CoA hydratase / 3-hydroxybutyryl-CoA epimerase: LDL65_03545; 3-hydroxyacyl-CoA dehydrogenase / enoyl-CoA hydratase / 3-hydroxybutyryl-CoA epimerase / enoyl-CoA isomerase: fadB.
- 2-Octaprenyl-6-methoxy-1,4-benzoquinone <=> 2-Octaprenyl-3-methyl-6-methoxy-1,4-benzoquinone. 2-Octaprenyl-6-methoxy-1,4-benzoquinone + S-Adenosyl-L-methionine <=> 2-Octaprenyl-3-methyl-6-methoxy-1,4-benzoquinone + S-Adenosyl-L-homocysteine (R04990). Catalysed by demethylmenaquinone methyltransferase / 2-methoxy-6-polyprenyl-1,4-benzoquinol methylase: ubiE.
- Ethanol <=> Acetaldehyde. Ethanol + 2 Ferricytochrome c <=> 2 Ferrocytochrome c + Acetaldehyde + 2 H+ (R05198, EC 1.1.2.8). Catalysed by alcohol dehydrogenase (cytochrome c): LDL65_00440.
- 2-Octaprenyl-3-methyl-5-hydroxy-6-methoxy-1,4-benzoquinone <=> Ubiquinone-8. 2-Octaprenyl-3-methyl-5-hydroxy-6-methoxy-1,4-benzoquinone + S-Adenosyl-L-methionine <=> Ubiquinone-8 + S-Adenosyl-L-homocysteine (R05614, EC 2.1.1.64). Catalysed by 2-polyprenyl-6-hydroxyphenyl methylase / 3-demethylubiquinone-9 3-methyltransferase: ubiG.
- Tabtoxinine-beta-lactam <=> N1-Acetyl-tabtoxinine-beta-lactam. Acetyl-CoA + Tabtoxinine-beta-lactam <=> CoA + N1-Acetyl-tabtoxinine-beta-lactam (R10893, EC 2.3.1.-). Catalysed by acetyltransferase: LDL65_14145.
- UDP-glucose <=> D-Glucose 1-phosphate. UTP + D-Glucose 1-phosphate <=> Diphosphate + UDP-glucose (R00289, EC 2.7.7.9). Catalysed by UTP--glucose-1-phosphate uridylyltransferase: galU (LDL65_25960).
- D-Fructose <=> D-Fructose 6-phosphate. ATP + D-Fructose <=> ADP + D-Fructose 6-phosphate (R00760, EC 2.7.1.4). Catalysed by fructokinase: LDL65_23375.
- (S)-3-Methyl-2-oxopentanoic acid + Enzyme N6-(lipoyl)lysine <=> [Dihydrolipoyllysine-residue (2-methylpropanoyl)transferase] S-(2-methylbutanoyl)dihydrolipoyllysine + CO2 (R04225, EC 1.2.4.4). Catalysed by 2-oxoisovalerate dehydrogenase E1 component subunit alpha: LDL65_00540; 2-oxoisovalerate dehydrogenase E1 component subunit beta: LDL65_00545.
- Enzyme N6-(dihydrolipoyl)lysine + NAD+ <=> Enzyme N6-(lipoyl)lysine + NADH + H+ (R07618, EC 1.8.1.4). Catalysed by dihydrolipoyl dehydrogenase: lpdA.

Other genes on the map
- glpE (LDL65_08405): thiosulfate sulfurtransferase GlpE [K02439; EC 2.8.1.1]
- plsX (LDL65_03805): phosphate acyltransferase PlsX [K03621; EC 2.3.1.274]
- LDL65_00620: SidA/IucD/PvdA family monooxygenase [K10531; EC 1.14.13.195, 1.14.13.196]
- aguB (LDL65_21930): N-carbamoylputrescine amidase [K12251; EC 3.5.1.53]

This pathway is Biosynthesis of secondary metabolites - Pseudomonas palleroniana.
KEGG pathway ppae01110

Modules complete in this genome
- Valine/isoleucine biosynthesis, pyruvate => valine / 2-oxobutanoate => isoleucine (M00019)
- Cysteine biosynthesis, serine => cysteine (M00021)
- Shikimate pathway, phosphoenolpyruvate + erythrose-4P => chorismate (M00022)
- Tryptophan biosynthesis, chorismate => tryptophan (M00023)
- Phenylalanine biosynthesis, chorismate => phenylpyruvate => phenylalanine (M00024)
- Riboflavin biosynthesis, plants and bacteria, GTP => riboflavin/FMN/FAD (M00125)
- Histidine biosynthesis, PRPP => histidine (M00026)
- Tyrosine biosynthesis, chorismate => arogenate => tyrosine (M00040)
- Ubiquinone biosynthesis, prokaryotes, chorismate (+ polyprenyl-PP) => ubiquinol (M00117)
- Threonine biosynthesis, aspartate => homoserine => threonine (M00018)
- Heme biosynthesis, plants and bacteria, glutamate => heme (M00121)
- Leucine biosynthesis, 2-oxoisovalerate => 2-oxoisocaproate (M00432)
- Siroheme biosynthesis, glutamyl-tRNA => siroheme (M00846)
- dTDP-L-Rha biosynthesis, Glc-1P => dTDP-L-Rha (M00793)
